Lactobacillus sakei strain wikim 22 (Tjmoutinho/Lactobacillus), a genome-scale metabolic model of Latilactobacillus sakei: subsystems with one or two reactions
The model file names no subsystems; reactions are grouped by the subsystem or pathway that their identifiers have in BiGG, VMH, KEGG or MetaCyc, so a group may be only a fragment of its pathway.

glycerol-3-phosphate to cytochrome bo oxidase electron transfer
1. sn-glycerol 3-phosphate:ubiquinone-8 oxidoreductase, EC 1.1.5.3, 1.1.99.5
   Glycerol-3-phosphate + Ubiquinone-8 => Glycerone-phosphate + Ubiquinol-8  (cytosol)
   Genes: 1599_._17_._peg_._1180
2. anaerobic glycerol-3-phosphate dehydrogenase, EC 1.1.5.3, 1.1.99.5
   Glycerol-3-phosphate + 2-Demethylmenaquinone 8 => Glycerone-phosphate + 2-Demethylmenaquinol 8  (cytosol)
   Genes: 1599_._17_._peg_._1180

(aminomethyl)phosphonate degradation
1. diphosphate phosphohydrolase, EC 3.6.1.1
   H2O + PPi => 2 Phosphate + H+  (cytosol)
   Genes: 1599_._17_._peg_._444

Vitamin B6 metabolism
1. D-erythrose 4-phosphate:NAD+ oxidoreductase, EC 1.2.1.72
   H2O + NAD + D-Erythrose4-phosphate => NADH + 2 H+ + 4-Phosphoerythronate  (cytosol)
   Genes: 1599_._17_._peg_._1135
2. Pyridoxal 5-phosphate synthase
   L-Glutamine + Glyceraldehyde3-phosphate + D-Ribulose5-phosphate => 3 H2O + Phosphate + Pyridoxal phosphate + L-Glutamate + H+  (cytosol)

beta-Alanine metabolism
1. N-Acetyl-beta-alanine amidohydrolase, EC 3.5.1.21
   H2O + N-Acetyl-beta-alanine <=> Acetate + beta-Alanine  (cytosol)
   Genes: 1599_._17_._peg_._2041

Ascorbate and aldarate metabolism
1. galactarate hydro-lyase (5-dehydro-4-deoxy-D-glucarate-forming), EC 4.2.1.42
   D-Mucic acid => H2O + 5-Dehydro-4-deoxy-D-glucarate  (cytosol)
   Genes: 1599_._17_._peg_._942
2. rxn07493, EC 2.7.7.-, 2.7.7.69
   Phosphate + H+ + GDP-L-galactose <=> GDP + L-Galactose 1-phosphate  (cytosol)
   Genes: 1599_._17_._peg_._479

Taurine and hypotaurine metabolism
1. ATP:acetate phosphotransferase, EC 2.7.2.1, 2.7.2.15
   ATP + Acetate <=> ADP + Acetylphosphate  (cytosol)
   Genes: 1599_._17_._peg_._217 or 1599_._17_._peg_._288 or 1599_._17_._peg_._647
2. acetyl-CoA:phosphate acetyltransferase, EC 2.3.1.8
   Phosphate + Acetyl-CoA <=> CoA + Acetylphosphate  (cytosol)
   Genes: 1599_._17_._peg_._598

Inositol phosphate metabolism
1. 1D-myo-Inositol 1-phosphate phosphohydrolase, EC 3.1.3.25
   H2O + Inositol 1-phosphate => Phosphate + L-Inositol  (cytosol)
   Genes: 1599_._17_._peg_._78
2. 1D-myo-Inositol 4-phosphate phosphohydrolase, EC 3.1.3.25
   H2O + Inositol 4-phosphate => Phosphate + L-Inositol  (cytosol)
   Genes: 1599_._17_._peg_._78

pyruvate fermentation to opines
1. N-(D-1-carboxyethyl)-beta-alanine:NAD+ oxidoreductase (beta-alanine-forming), EC 1.5.1.26
   H2O + NAD + beta-Alanopine <=> NADH + Pyruvate + H+ + beta-Alanine  (cytosol)
   Genes: 1599_._17_._peg_._277 or 1599_._17_._peg_._475

Phenylalanine metabolism
1. acetaldehyde:NAD+ oxidoreductase (CoA-acetylating), EC 1.2.1.10
   NAD + CoA + Acetaldehyde <=> NADH + Acetyl-CoA + H+  (cytosol)
   Genes: 1599_._17_._peg_._389

Fatty Acid Degradation
1. Acetyl-CoA:acetyl-CoA C-acetyltransferase, EC 2.3.1.9
   2 Acetyl-CoA <=> CoA + Acetoacetyl-CoA  (cytosol)
   Genes: 1599_._17_._peg_._952 or 1599_._17_._peg_._952
2. primary_alcohol:NAD+ oxidoreductase, EC 1.1.1.1, 1.1.1.71
   NAD + 1-Alcohol <=> NADH + H+ + RCHO  (cytosol)
   Genes: 1599_._17_._peg_._1088 or 1599_._17_._peg_._1277 or 1599_._17_._peg_._1541 or 1599_._17_._peg_._389

L-proline biosynthesis II (from arginine)
1. L-Citrulline N5-carbamoyldihydrolase, EC 3.5.1.20
   H2O + 2 H+ + Citrulline <=> CO2 + NH3 + Ornithine  (cytosol)
   Genes: 1599_._17_._peg_._229

Steroid biosynthesis
1. rxn07312, EC 2.1.1.41
   S-Adenosyl-L-methionine + Cycloartenol <=> S-Adenosyl-homocysteine + H+ + 24-Methylenecycloartanol  (cytosol)
   Genes: 1599_._17_._peg_._2405 or 1599_._17_._peg_._476
2. S-Adenosyl-L-methionine:zymosterol C-methyltransferase, EC 2.1.1.41
   S-Adenosyl-L-methionine + Zymosterol <=> S-Adenosyl-homocysteine + H+ + Fecosterol  (cytosol)
   Genes: 1599_._17_._peg_._2405 or 1599_._17_._peg_._476

fructan biosynthesis
1. sucrose:sucrose 1'-beta-D-fructosyltransferase, EC 2.4.1.99
   2 Sucrose <=> D-Glucose + 1F-beta-D-Fructosylsucrose  (cytosol)
   Genes: 1599_._17_._peg_._162

glycerol degradation I
1. glycerol transport in/out via diffusion reversible
   Glycerol [cytosol] <=> Glycerol [extracellular]
   Genes: 1599_._17_._peg_._1181 or 1599_._17_._peg_._1824 or 1599_._17_._peg_._827

citrate lyase activation
1. ATP:3'-dephospho-CoA 5-triphosphoribosyltransferase, EC 2.4.2.52, 2.7.8.25
   ATP + Dephospho-CoA <=> Adenine + 2'-(5''-triphosphoribosyl)-3'-dephospho-CoA  (cytosol)
   Genes: 1599_._17_._peg_._1416

Clavulanic acid biosynthesis
1. rxn03762, EC 2.5.1.66
   L-Arginine + Glyceraldehyde3-phosphate <=> Phosphate + H+ + L-N2-(2-Carboxyethyl)arginine  (cytosol)
   Genes: 1599_._17_._peg_._1305 or 1599_._17_._peg_._1405

Riboflavin metabolism
1. ATP:riboflavin 5'-phosphotransferase, EC 2.7.1.26
   ATP + Riboflavin <=> ADP + FMN + H+  (cytosol)
   Genes: 1599_._17_._peg_._776 and 1599_._17_._peg_._776
2. ATP:FMN adenylyltransferase, EC 2.7.7.2
   ATP + FMN => PPi + FAD  (cytosol)
   Genes: 1599_._17_._peg_._776 and 1599_._17_._peg_._776

Carbon fixation in photosynthetic organisms
1. Sedoheptulose 1,7-bisphosphate D-glyceraldehyde-3-phosphate-lyase, EC 4.1.2.-, 4.1.2.13
   Sedoheptulose 1,7-bisphosphate <=> Glycerone-phosphate + D-Erythrose4-phosphate  (cytosol)
   Genes: 1599_._17_._peg_._2121
2. D-fructose-6-phosphate D-erythrose-4-phosphate-lyase (adding phosphate; acetyl-phosphate-forming), EC 4.1.2.22
   Phosphate + D-fructose-6-phosphate => H2O + Acetylphosphate + D-Erythrose4-phosphate  (cytosol)
   Genes: 1599_._17_._peg_._1654

Synthesis and degradation of ketone bodies
1. acetyl-CoA:acetoacetyl-CoA C-acetyltransferase (thioester-hydrolysing, carboxymethyl-forming), EC 2.3.3.10, 4.1.3.5
   H2O + Acetyl-CoA + Acetoacetyl-CoA => CoA + H+ + HMG-CoA  (cytosol)
   Genes: 1599_._17_._peg_._955

Ether lipid metabolism
1. rxn07261, EC 2.7.8.1
   CMP + 2 H+ + Plasmenylethanolamine <=> CDPethanolamine + 1-Alkenyl-2-acylglycerol  (cytosol)
   Genes: 1599_._17_._peg_._861
2. CDPethanolamine:1-alkyl-2-acylglycerol ethanolaminephosphotransferase, EC 2.7.8.1
   CDPethanolamine + 1-Alkyl-2-acylglycerol <=> CMP + 2 H+ + 1-Alkyl-2-acylglycerophosphoethanolamine  (cytosol)
   Genes: 1599_._17_._peg_._861

Lipoic acid metabolism
1. ATP:lipoate adenylyltransferase, EC 2.7.7.63
   ATP + Lipoate <=> PPi + Lipoyl-AMP  (cytosol)
   Genes: 1599_._17_._peg_._1533

superoxide radicals degradation
1. Superoxide:superoxide oxidoreductase, EC 1.15.1.1
   2 H+ + 2 O2- => O2 + H2O2  (cytosol)
   Genes: 1599_._17_._peg_._1572

superpathway of chorismate metabolism
1. GTP 7,8-8,9-dihydrolase, EC 3.5.4.16
   H2O + GTP => Formate + H+ + 7,8-Dihydroneopterin 3'-triphosphate  (cytosol)
   Genes: 1599_._17_._peg_._1380 or (1599_._17_._peg_._2174 or 1599_._17_._peg_._290)
2. 1,4-dihydroxy-2-naphthoate octaprenyltransferase, EC 2.5.1.74
   1-4-Dihydroxy-2-naphthoate + Farnesylfarnesylgeraniol => CO2 + PPi + 2-Demethylmenaquinol 8  (cytosol)

Lysine degradation
1. 6-Amino-2-oxohexanoate cyclation
   2-Oxo-6-aminocaproate => H2O + H+ + delta1-Piperideine-2-carboxylate  (cytosol)
2. N2-(D-1-carboxylethyl)-L-lysine:NADP+ oxidoreductase (L-lysine-forming), EC 1.5.1.16
   H2O + NADP + Lysopine <=> NADPH + Pyruvate + L-Lysine + H+  (cytosol)
   Genes: 1599_._17_._peg_._2203

Chloroalkane and chloroalkene degradation
1. trans-3-Chloro-2-propene-1-ol:NAD+ oxidoreductase, EC 1.1.1.1
   NAD + trans-3-Chloro-2-propene-1-ol <=> NADH + H+ + 3-Chloroallyl aldehyde  (cytosol)
   Genes: 1599_._17_._peg_._1088 or 1599_._17_._peg_._1277 or 1599_._17_._peg_._1541 or 1599_._17_._peg_._389
2. cis-3-Chloro-2-propene-1-ol:NAD+ oxidoreductase, EC 1.1.1.1
   NAD + cis-3-Chloro-2-propene-1-ol <=> NADH + H+ + cis-3-Chloroallyl aldehyde  (cytosol)
   Genes: 1599_._17_._peg_._1088 or 1599_._17_._peg_._1277 or 1599_._17_._peg_._1541 or 1599_._17_._peg_._389

Aminobenzoate degradation
1. rxn03721, EC 3.1.8.1
   H2O + DNTP <=> H+ + PNP + DETP  (cytosol)
   Genes: 1599_._17_._peg_._278
2. rxn03837, EC 3.1.8.1
   H2O + Paraoxon <=> H+ + PNP + Diethylphosphoric acid  (cytosol)
   Genes: 1599_._17_._peg_._278

Flavone and flavonol biosynthesis
1. S-Adenosyl-L-methionine:5,7,4'-trihydroxyflavone 4'-O-methyltransferase, EC 2.1.1.75
   S-Adenosyl-L-methionine + Apigenin <=> S-Adenosyl-homocysteine + H+ + Acacetin  (cytosol)
   Genes: 1599_._17_._peg_._10

rubber biosynthesis
1. Farnesyl diphosphate:Isopentenyl diphosphate farnesyl cistransferase, EC 2.5.1.-
   Isopentenyldiphosphate + Farnesyldiphosphate => PPi + H+ + trans,trans,cis-Geranylgeranyl diphosphate  (cytosol)
   Genes: 1599_._17_._peg_._742

Nitrogen metabolism
1. nitrite:NADP+ oxidoreductase, EC 1.7.1.2, 1.7.1.3
   H2O + NADP + Nitrite <=> NADPH + H+ + Nitrate  (cytosol)
   Genes: 1599_._17_._peg_._1016 or 1599_._17_._peg_._1017

sophoraflavanone G biosynthesis
1. dimethylallyl-diphosphate:leachianone-G 2''-dimethylallyltransferase, EC 2.5.1.71
   DMAPP + Leachianone G <=> PPi + H+ + Sophoraflavanone G  (cytosol)
   Genes: 1599_._17_._peg_._615

Naphthalene degradation
1. (2-naphthyl)methanol:NAD+ oxidoreductase, EC 1.1.1.1
   NAD + (2-Naphthyl)methanol <=> NADH + H+ + 2-Naphthaldehyde  (cytosol)
   Genes: 1599_._17_._peg_._1088 or 1599_._17_._peg_._1277 or 1599_._17_._peg_._1541 or 1599_._17_._peg_._389
2. 1-hydroxymethylnaphthalene:NAD+ oxidoreductase, EC 1.1.1.1
   NAD + 1-Naphthalenemethanol <=> NADH + H+ + 1-Naphthaldehyde  (cytosol)
   Genes: 1599_._17_._peg_._1088 or 1599_._17_._peg_._1277 or 1599_._17_._peg_._1541 or 1599_._17_._peg_._389

heterolactic fermentation
1. rxn11040, EC 1.1.1.343, 1.1.1.44
   NAD + 6-Phospho-D-gluconate <=> NADH + CO2 + D-Ribulose5-phosphate  (cytosol)
   Genes: 1599_._17_._peg_._135 or 1599_._17_._peg_._1662

ATP biosynthesis
1. F(1)-ATPase, EC 3.6.3.14, 7.1.2.2
   ADP [cytosol] + Phosphate [cytosol] + 4 H+ [extracellular] <=> H2O [cytosol] + ATP [cytosol] + 3 H+ [cytosol]
   Genes: (1599_._17_._peg_._1408 or 1599_._17_._peg_._1409) and 1599_._17_._peg_._1407 and 1599_._17_._peg_._1410 and 1599_._17_._peg_._1411 and 1599_._17_._peg_._1412

D-Alanine metabolism
1. alanine racemase, EC 5.1.1.1
   L-Alanine <=> D-Alanine  (cytosol)
   Genes: 1599_._17_._peg_._1320 or (1599_._17_._peg_._2104 or 1599_._17_._peg_._2308)
2. D-AlanineD-Alanine ligase (ADP-forming), EC 6.3.2.4
   ATP + 2 D-Alanine => ADP + Phosphate + H+ + Ala-Ala  (cytosol)

Lipopolysaccharide biosynthesis
1. CTP:3-deoxy-D-manno-octulosonate cytidylyltransferase, EC 2.7.7.38
   CTP + KDO => PPi + H+ + CMP-KDO  (cytosol)
   Genes: 1599_._17_._peg_._743

superpathway of methylglyoxal degradation
1. D-lactate dehydrogenase, EC 1.1.-.-, 1.1.2.4, 1.1.5.-
   D-Lactate + Ubiquinone-8 => Pyruvate + Ubiquinol-8  (cytosol)
   Genes: 1599_._17_._peg_._763

aerobic respiration I (cytochrome c)
1. dihydronicotinamide adenine dinucleotide-coenzyme Q reductase, EC 1.6.5.2, 1.6.5.3, 1.6.5.9
   NADH + H+ + Ubiquinone-8 => NAD + Ubiquinol-8  (cytosol)
   Genes: 1599_._17_._peg_._1855 or 1599_._17_._peg_._1890 or 1599_._17_._peg_._248

lactose degradation II
1. 3-Ketolactose galactohydrolase, EC 3.2.1.23
   H2O + 3-Ketolactose <=> beta-D-Glucose + 3-Keto-beta-D-galactose  (cytosol)
   Genes: 1599_._17_._peg_._185

Carotenoid biosynthesis
1. violaxanthin-neoxanthin isomerase (epoxide-opening), EC 5.3.99.9
   Violaxanthin <=> Neoxanthin  (cytosol)
   Genes: 1599_._17_._peg_._2105 or 1599_._17_._peg_._225
2. violaxanthin-neoxanthin isomerase (epoxide-opening), EC 5.3.99.9
   9'-cis-Neoxanthin <=> 9-cis-Violaxanthin  (cytosol)
   Genes: 1599_._17_._peg_._2105 or 1599_._17_._peg_._225

Cyanoamino acid metabolism
1. (Z)-phenylacetaldehyde-oxime hydro-lyase, EC 4.99.1.7
   (Z)-Phenylacetaldehyde oxime <=> H2O + Benzyl cyanide  (cytosol)
   Genes: 1599_._17_._peg_._1320

Metabolism of xenobiotics by cytochrome P450
1. Trichloroethanol:NAD+ oxidoreductase, EC 1.1.1.1
   NADH + H+ + Chloral hydrate <=> H2O + NAD + Trichloroethanol  (cytosol)
   Genes: 1599_._17_._peg_._1088 or 1599_._17_._peg_._1277 or 1599_._17_._peg_._1541 or 1599_._17_._peg_._389

Glycosphingolipid biosynthesis - ganglio series
1. CMP-N-acetylneuraminate:alpha-N-acetylneuraminyl-2,3-beta-D-galactoside alpha-2,8-N-acetylneuraminyltransferase, EC 2.4.99.8
   CMP-N-acetylneuraminate + GM3 <=> CMP + H+ + GD3  (cytosol)
   Genes: 1599_._17_._peg_._1208
2. D-Galactosyl-N-acetyl-D-galactosaminyl-(N-acetylneuraminyl)-D- galactosyl-D-glucosylceramide galactohydrolase, EC 3.2.1.23
   H2O + GM1 <=> Galactose + GM2  (cytosol)
   Genes: 1599_._17_._peg_._185

Zeatin biosynthesis
1. 2-Isopentenyl-diphosphate:ATP delta2-isopentenyltransferase, EC 2.5.1.-, 2.5.1.112
   ATP + DMAPP <=> PPi + H+ + Isopentenyl-ATP  (cytosol)
   Genes: 1599_._17_._peg_._1378
2. 2-Isopentenyl-diphosphate:ADP delta2-isopentenyltransferase, EC 2.5.1.-, 2.5.1.112
   ADP + DMAPP <=> PPi + H+ + Isopentenyl-ADP  (cytosol)
   Genes: 1599_._17_._peg_._1378

Drug metabolism - other enzymes
1. 5-fluorouridine monophosphate:diphosphate phospho-alpha-D-ribosyl-transferase, EC 2.4.2.10
   PRPP + 5-FU <=> PPi + 5-Fluorouridine monophosphate  (cytosol)
   Genes: 1599_._17_._peg_._1189
2. 5'-deoxy-5-fluorocytidine aminohydrolase, EC 3.5.4.5
   H2O + H+ + 5'-Deoxy-5-fluorocytidine <=> NH3 + Doxifluridine  (cytosol)
   Genes: 1599_._17_._peg_._1205

C5-Branched dibasic acid metabolism
1. methyloxaloacetate carboxy-lyase (2-oxobutanoate-forming), EC 4.1.1.3
   CO2 + 2-Oxobutyrate <=> H+ + Methyloxaloacetate  (cytosol)
   Genes: 1599_._17_._peg_._1561

Tyrosine metabolism
1. 4-Hydroxyphenylpyruvate:oxygen oxidoreductase (decarboxylating), EC 1.2.3.13
   O2 + 2 p-hydroxyphenylpyruvate <=> 2 CO2 + 2 4-Hydroxyphenylacetate  (cytosol)
   Genes: 1599_._17_._peg_._1521 or 1599_._17_._peg_._812
2. 3,4-Dihydroxyphenylethyleneglycol:NAD+ oxidoreductase, EC 1.1.1.1
   NAD + 3,4-Dihydroxyphenylethyleneglycol <=> NADH + H+ + 3,4-Dihydroxymandelaldehyde  (cytosol)
   Genes: 1599_._17_._peg_._1088 or 1599_._17_._peg_._1277 or 1599_._17_._peg_._1541 or 1599_._17_._peg_._389

sedoheptulose bisphosphate bypass
1. ATP:Sedoheptulose 7-phosphate 1-phosphotransferase, EC 2.7.1.11
   ATP + Sedoheptulose7-phosphate <=> ADP + H+ + Sedoheptulose 1,7-bisphosphate  (cytosol)
   Genes: 1599_._17_._peg_._511 or 1599_._17_._peg_._1002

pentose phosphate pathway (oxidative branch) I
1. D-glucose-6-phosphate:NADP+ 1-oxidoreductase, EC 1.1.1.363, 1.1.1.49
   NADP + D-glucose-6-phosphate <=> NADPH + H+ + 6-phospho-D-glucono-1-5-lactone  (cytosol)
   Genes: 1599_._17_._peg_._391

Monoterpenoid biosynthesis
1. geranyl-diphosphate diphosphate-lyase [(3R)-linalool-forming], EC 4.2.3.26
   H2O + Geranyldiphosphate <=> PPi + H+ + Linalool  (cytosol)
   Genes: 1599_._17_._peg_._1441

superpathway of pentose and pentitol degradation
1. D-Arabinonate hydro-lyase, EC 4.2.1.5
   D-Arabinonate <=> H2O + 2-Dehydro-3-deoxy-D-xylonate  (cytosol)
   Genes: 1599_._17_._peg_._1995

L-leucine degradation I
1. 4-methyl-2-oxopentanoate:NAD+ oxidoreductase (CoA-mehtylpropanoylating), EC 1.2.1.25
   NAD + CoA + 4MOP => NADH + CO2 + Isovaleryl-CoA  (cytosol)

glycine betaine biosynthesis IV (from glycine)
1. S-adenosyl-L-methionine:N,N-dimethylglycine N-methyltransferase, EC 2.1.1.-, 2.1.1.157, 2.1.1.161
   S-Adenosyl-homocysteine + H+ + BET => S-Adenosyl-L-methionine + Dimethylglycine  (cytosol)
2. S-adenosyl-L-methionine:sarcosine N-methyltransferase, EC 2.1.1.-, 2.1.1.156, 2.1.1.157
   S-Adenosyl-homocysteine + H+ + Dimethylglycine => S-Adenosyl-L-methionine + Sarcosine  (cytosol)

Benzoate degradation
1. 4-hydroxybenzoate,NADH:oxygen oxidoreductase (1-hydroxylating, decarboxylating), EC 1.14.13.64
   H2O + NAD + CO2 + Quinol => NADH + O2 + 2 H+ + 4-Hydroxybenzoate  (cytosol)

poly(ribitol phosphate) wall teichoic acid biosynthesis I (B. subtilis)
1. UDP-N-acetyl-D-mannosamine:N-acetyl-beta-D-glucosaminyldiphosphoundecaprenol beta-1,4-N-acetylmannosaminyltransferase, EC 2.4.1.187
   UDP-N-acetyl-D-mannosamine + Undecaprenyl diphospho N-acetyl-glucosamine => UDP + N-Acetyl-beta-D-mannosaminyl-1,4-N-acetyl-D- glucosaminyldiphosphoundecaprenol  (cytosol)

enterobacterial common antigen biosynthesis
1. UDP-N-acetyl-D-glucosamine:undecaprenyl-phosphate N-acetyl-D-glucosamine phosphotransferase, EC 2.7.8.33
   UDP-N-acetylglucosamine + Undecaprenylphosphate => UMP + Undecaprenyl diphospho N-acetyl-glucosamine  (cytosol)